B2M17 (sirno/niche_expansion_data): Reactions with no subsystem
Organism: an organism or community that the file does not name
24 reactions and 18 genes.

reaction | equation | compartment | EC | gene rule | PMID
Alcohol dehydrogenase (propanol) | NAD+ + 1-Propanol <-> H+ + NADH + Propanal | cytosol | 1.1.1.202 | SEED_fig_6666666_304719_peg_1420 | -
Arsenate reductase (thioredoxin) | Arsenate + Reduced thioredoxin -> Arsenite + H2O + Oxidized thioredoxin | cytosol | 1.20.4.4 | SEED_fig_6666666_304719_peg_754 | -
4 carboxymuconolactone decarboxylase | 4-Carboxymuconolactone -> CO2 + H+ + 5-Oxo-4,5-dihydrofuran-2-acetate | cytosol | 4.1.1.44 | - | -
Carbon monoxide dehydrogenase / acetyl-CoA synthase 2 | H2O + Carbon monoxide + Ferredoxin (oxidized form 4:2) -> CO2 + 2 H+ + Ferredoxin (reduced form 4:2) | cytosol | - | SEED_fig_6666666_304719_peg_1456 | -
Oxygen Independent coproporphyrinogen-III oxidase | 2 S-Adenosyl-L-methionine + Coproporphyrinogen III + 2 NADPH + 2 Ferredoxin (oxidized form 4:2) -> 2 CO2 + 2 5'-Deoxyadenosine + 2 H+ + 2 L-Methionine + 2 NADP+ + Protoporphyrinogen IX + 2 Ferredoxin (reduced form 4:2) | cytosol | - | SEED_fig_6666666_304719_peg_2037 | -
Biomass reaction | 0.000215957 10-Formyltetrahydrofolate + 0.497466 L-Alanine + 0.000215957 S-Adenosyl-L-methionine + 0.286451 L-Arginine + 0.233442 L-Asparagine + 0.233442 L-Aspartate + 52.4155 ATP + 0.00504062 Calcium + 0.00504062 Chloride + 0.000557809 CoA + 9.68419e-05 Co2+ + 0.129292 CTP + 0.000686609 Cu2+ + 0.0886878 L-Cysteine + 0.0253397 DATP + 0.0261638 DCTP + 0.0261638 DGTP + 0.0253397 DTTP + 0.000215957 FAD + 0.00650293 Fe2+ + 0.00756142 Fe3+ + 0.254849 L-Glutamine + 0.254849 L-Glutamate + 0.59329 Glycine + 0.208303 GTP + 47.0666 H2O + 0.0917461 L-Histidine + 0.281354 L-Isoleucine + 0.189029 Potassium + 0.436303 L-Leucine + 0.332324 L-Lysine + 0.148832 L-Methionine + 0.00840103 Magnesium + 0.000215957 5,10-Methylenetetrahydrofolate + 0.000669178 Mn2+ + 9.68419e-05 Menaquinol 8 + 0.00177318 NAD+ + 0.000432883 NADP+ + 0.179414 L-Phenylalanine + 0.214074 L-Proline + 0.000215957 Pyridoxal 5'-phosphate + 0.000215957 Riboflavin + 0.208977 L-Serine + 0.004201 Sulfate + 0.000215957 5,6,7,8-Tetrahydrofolate + 0.000215957 Thiamine diphosphate + 0.245675 L-Threonine + 0.0550478 L-Tryptophan + 0.133541 L-Tyrosine + 0.0968419 Undecaprenyl-diphospho-N-acetylmuramoyl-(N-acetylglucosamine)-L-ala-D-glu-meso-2,6-diaminopimeloyl-D-ala-D-ala + 0.139553 UTP + 0.409798 L-Valine + 0.000330231 Zinc -> 52.2462 ADP + 52.2462 H+ + 52.242 Phosphate + 0.749462 Diphosphate | cytosol | - | - | -
CYSS2 | O-Acetyl-L-serine + Thiosulfate -> Acetate + S-Sulfo-L-cysteine | cytosol | 2.5.1.47 | SEED_fig_6666666_304719_peg_2169 | -
SCYSSL | 2 Reduced glutathione + S-Sulfo-L-cysteine <-> L-Cysteine + Oxidized glutathione + H+ + Sulfite | cytosol | - | - | -
Cysteine transaminase irreversible | L-Glutamate + Mercaptopyruvate -> 2-Oxoglutarate + L-Cysteine | cytosol | 2.6.1.3 | SEED_fig_6666666_304719_peg_767 | -
3 hydroxyacyl CoA dehydratase  3 hydroxydodecanoyl CoA | (S)-3-Hydroxydodecanoyl-CoA <-> H2O + Trans Dodec 2 enoyl CoA | cytosol | - | SEED_fig_6666666_304719_peg_2125 | -
Flavodoxin reductase (NADPH) | H+ + NADPH + Flavodoxin (oxidized) - obsolete -> NADP+ + Flavodoxin (reduced) - obsolete | cytosol | 1.19.1.1, 1.19.1. | SEED_fig_6666666_304719_peg_3339 | -
Glutaredoxin reductase | Glutaredoxin (oxidized) + 2 Reduced glutathione -> Glutaredoxin (reduced) + Oxidized glutathione | cytosol | 1.8.4.2 | - | -
3 hydroxyacyl CoA dehydrogenase  acetoacetyl CoA | Acetoacetyl-CoA + H+ + NADH <-> NAD+ + S 3 Hydroxybutyryl CoA | cytosol | - | SEED_fig_6666666_304719_peg_180 or SEED_fig_6666666_304719_peg_2603 | -
3 hydroxyacyl CoA dehydratase  3 hydroxybutanoyl CoA | S 3 Hydroxybutyryl CoA <-> Crotonoyl-CoA + H2O | cytosol | - | SEED_fig_6666666_304719_peg_2125 | -
Hydroxymethylglutaryl CoA synthase (ir) | Acetoacetyl-CoA + Acetyl-CoA + H2O -> CoA + H+ + Hydroxymethylglutaryl CoA C27H39N7O20P3S | cytosol | 2.3.3.10 | - | -
Hydroxymethylglutaryl CoA reductase (ir) | 2 H+ + 2 NADPH + Hydroxymethylglutaryl CoA C27H39N7O20P3S -> CoA + 2 NADP+ + R Mevalonate | cytosol | 1.1.1.34 | SEED_fig_6666666_304719_peg_46 | -
IMP cyclohydrolase | 5-Formamido-1-(5-phospho-D-ribosyl)imidazole-4-carboxamide -> H2O + IMP | cytosol | 3.5.4.10 | SEED_fig_6666666_304719_peg_1373 | -
Acetohydroxy acid isomeroreductase | (S)-2-Acetolactate + H+ + NADPH -> (R)-2,3-Dihydroxy-3-methylbutanoate + NADP+ | cytosol | 1.1.1.86 | SEED_fig_6666666_304719_peg_1308 | -
Phosphoglycerate kinase | 3-Phospho-D-glyceroyl phosphate + ADP <-> 3-Phospho-D-glycerate + ATP | cytosol | - | SEED_fig_6666666_304719_peg_3057 | -
Phosphoglycerate mutase | 3-Phospho-D-glycerate <-> D-Glycerate 2-phosphate | cytosol | 5.4.2.12 | SEED_fig_6666666_304719_peg_881 | -
PPGKr | D-Glucose 6-phosphate + H2O -> D-Glucose + Phosphate | cytosol | 3.1.3.9 | SEED_fig_6666666_304719_peg_2690 | -
Cystathionine g lyase | H2O + L Cystathionine -> 2-Oxobutanoate + L-Cysteine + Ammonium | cytosol | - | SEED_fig_6666666_304719_peg_859 | -
Cystathionine b lyase | H2O + L Cystathionine -> L-Homocysteine + Ammonium + Pyruvate | cytosol | - | SEED_fig_6666666_304719_peg_2595 | -
Cystathionine b synthase | L-Homocysteine + L-Serine -> H2O + L Cystathionine | cytosol | - | - | -